One subsystem of Gut microbiome atlas model msp_0633, a genome-scale metabolic model of Klebsiella michiganensis 1 (metagenomic species pangenome msp_0633): 7 reactions.
The model file names no subsystems; reactions are grouped by the subsystem or pathway that their identifiers have in BiGG, VMH, KEGG or MetaCyc, so a group may be only a fragment of its pathway.

- ATP + D-Glucose => ADP + D-glucose-6-phosphate in the cytosol. ATP:D-glucose 6-phosphotransferase (EC 2.7.1.1, 2.7.1.2), no gene assigned.
- NADH + H+ + 2-Inosose => NAD + L-Inositol in the cytosol. myo-Inositol:NAD+ 2-oxidoreductase (EC 1.1.1.18), no gene assigned.
- H2O + Inositol 3-phosphate => Phosphate + H+ + L-Inositol in the cytosol. 1D-myo-Inositol 3-phosphate phosphahydrolase (EC 3.1.3.25), no gene assigned.
- Glucose-1-phosphate + TTP <=> PPi + dTDPglucose in the cytosol. dTTP:alpha-D-glucose-1-phosphate thymidylyltransferase (EC 2.7.7.24, 2.7.7.33), no gene assigned.
- dTDPglucose => H2O + dTDP-4-oxo-6-deoxy-D-glucose in the cytosol. dTDPglucose 4,6-hydro-lyase (EC 4.2.1.46), no gene assigned.
- dTDP-4-oxo-6-deoxy-D-glucose <=> dTDP-4-oxo-L-rhamnose in the cytosol. dTDP-4-dehydro-6-deoxy-D-glucose 3,5-epimerase (EC 5.1.3.13), no gene assigned.
- NADPH + H+ + dTDP-4-oxo-L-rhamnose => NADP + dTDP-rhamnose in the cytosol. dTDP-6-deoxy-L-mannose:NADP+ 4-oxidoreductase (EC 1.1.1.133), no gene assigned.

Subsystem: Streptomycin biosynthesis